Cardiolipin Biosynthesis CL(16:0/16:0/18:2(9Z,12Z)/20:4(5Z,8Z,11Z,14Z)) (SMP0077208, PW078224)

Organism: Bos taurus
Category: Metabolite Pathway / Metabolic
Propagated by homology from SMP0027010

Summary
Cardiolipin (CL) is an important component of the inner mitochondrial membrane where it constitutes about 20% of the total lipid composition. It is essential for the optimal function of numerous enzymes that are involved in mitochondrial energy metabolism. (Wikipedia) Cardiolipin biosynthesis occurs mainly in the mitochondria, but there also exists an alternative synthesis route for CDP-diacylglycerol that takes place in the endoplasmic reticulum. This second route may supplement this pathway. All membrane-localized enzymes are coloured dark green in the image. First, dihydroxyacetone phosphate (or glycerone phosphate) from glycolysis is used by the cytosolic enzyme glycerol-3-phosphate dehydrogenase [NAD(+)] to synthesize sn-glycerol 3-phosphate. Second, the mitochondrial outer membrane enzyme glycerol-3-phosphate acyltransferase esterifies an acyl-group to the sn-1 position of sn-glycerol 3-phosphate to form 1-acyl-sn-glycerol 3-phosphate (lysophosphatidic acid or LPA). Third, the enzyme 1-acyl-sn-glycerol-3-phosphate acyltransferase converts LPA into phosphatidic acid (PA or 1,2-diacyl-sn-glycerol 3-phosphate) by esterifying an acyl-group to the sn-2 position of the glycerol backbone. PA is then transferred to the inner mitochondrial membrane to continue cardiolipin synthesis. Fourth, magnesium-dependent phosphatidate cytidylyltransferase catalyzes the conversion of PA into CDP-diacylglycerol. Fifth, CDP-diacylglycerol--glycerol-3-phosphate 3-phosphatidyltransferase synthesizes phosphatidylglycerophosphate (PGP). Sixth, phosphatidylglycerophosphatase and protein-tyrosine phosphatase dephosphorylates PGP to form phosphatidylglycerol (PG). Last, cardiolipin synthase catalyzes the synthesis of cardiolipin by transferring a phosphatidyl group from a second CDP-diacylglycerol to PG. It requires a divalent metal cation cofactor.

Reactions
1. NADH + Dihydroxyacetone phosphate + Hydrogen Ion => NAD + Glycerol 3-phosphate; enzyme: Glycerol-3-phosphate dehydrogenase [NAD(+)], cytoplasmic (GPD1)
2. Palmityl-CoA + Glycerol 3-phosphate => Coenzyme A + LPA(16:0/0:0); enzyme: Dihydroxyacetone phosphate acyltransferase (GNPAT)
3. Palmityl-CoA + LPA(16:0/0:0) => Coenzyme A + PA(16:0/16:0); enzyme: 1-acyl-sn-glycerol-3-phosphate acyltransferase delta (AGPAT4)
4. Transport: PA(16:0/16:0) [Mitochondrial Outer Membrane] => PA(16:0/16:0) [Mitochondrial Inner Membrane]
5. Cytidine triphosphate + PA(16:0/16:0) => Pyrophosphate + CDP-DG(16:0/16:0); enzyme: Phosphatidate cytidylyltransferase 2 (CDS2); EC 2.7.7.41
6. Glycerol 3-phosphate + CDP-DG(16:0/16:0) => Cytidine monophosphate + PGP(16:0/16:0); enzyme: CDP-diacylglycerol--glycerol-3-phosphate 3-phosphatidyltransferase, mitochondrial (PGS1); EC 2.7.8.5
7. Water + PGP(16:0/16:0) => PG(16:0/16:0) + Phosphate; enzyme: Protein tyrosine phosphatase, mitochondrial 1 (PTPMT1)
8. PG(16:0/16:0) + CDP-DG(18:2(9Z,12Z)/20:4(5Z,8Z,11Z,14Z)) => Cytidine monophosphate + CL(16:0/16:0/18:2(9Z,12Z)/20:4(5Z,8Z,11Z,14Z)); enzyme: CRLS1 protein (CRLS1)

Linked pathways
Glycolysis via Dihydroxyacetone phosphate

Proteins
Glycerol-3-phosphate dehydrogenase [NAD(+)], cytoplasmic (GPD1, Q5EA88); Phosphatidate cytidylyltransferase 2 (CDS2, A0JNC1); Dihydroxyacetone phosphate acyltransferase (GNPAT, A4IF87); CDP-diacylglycerol--glycerol-3-phosphate 3-phosphatidyltransferase, mitochondrial (PGS1, Q2KJ28); CRLS1 protein (CRLS1, A5PJS7); Protein tyrosine phosphatase, mitochondrial 1 (PTPMT1, Q2NKZ7); 1-acyl-sn-glycerol-3-phosphate acyltransferase delta (AGPAT4, Q5E9R2)

Metabolites
CDP-DG(16:0/16:0); CDP-DG(18:2(9Z,12Z)/20:4(5Z,8Z,11Z,14Z)); CL(16:0/16:0/18:2(9Z,12Z)/20:4(5Z,8Z,11Z,14Z)); Coenzyme A; Cytidine monophosphate; Cytidine triphosphate; Dihydroxyacetone phosphate; Glycerol 3-phosphate; Hydrogen Ion; LPA(16:0/0:0); NAD; NADH; PA(16:0/16:0); PG(16:0/16:0); PGP(16:0/16:0); Palmityl-CoA; Phosphate; Pyrophosphate; Water

References
PMID 22409430, PMID 16305752, PMID 19393038